Starch and sucrose metabolism in an organism or community that the file does not name
Subsystem of bin28.mdl (vicru93/Community-scale-metabolic-modelling-in-AD), a genome-scale metabolic model of an organism or community that the file does not name. It holds 10 reactions and 23 genes.
The model file names no subsystems; reactions are grouped by the subsystem or pathway that their identifiers have in BiGG, VMH, KEGG or MetaCyc, so a group may be only a fragment of its pathway.

1. UDPglucose:D-fructose-6-phosphate 2-alpha-D-glucosyltransferase, EC 2.4.1.14
   UDP-glucose + D-fructose-6-phosphate <=> UDP + 6-Phosphosucrose  (cytosol)
   Genes: bin28.fa_assembly.RAST.CDS.1524_mRNA and bin28.fa_assembly.RAST.CDS.1524

2. beta-D-Glucose 1-phosphate 1,6-phosphomutase, EC 5.4.2.6
   beta-D-Glucose 1-phosphate <=> beta-D-Glucose 6-phosphate  (cytosol)
   Genes: bin28.fa_assembly.RAST.CDS.967 and bin28.fa_assembly.RAST.CDS.967_mRNA

3. Maltodextrin glucosidase (maltotriose), EC 3.2.1.20, 2.4.1.8
   H2O + Amylotriose <=> D-Glucose + Maltose  (cytosol)
   Genes: bin28.fa_assembly.RAST.CDS.3674_mRNA and bin28.fa_assembly.RAST.CDS.3674

4. Amylomaltase (maltotetraose), EC 2.4.1.25, 3.2.1.20, 4.2.1.131, 2.4.1.8
   Maltose + Maltotetraose <=> D-Glucose + Maltopentaose  (cytosol)
   Genes: bin28.fa_assembly.RAST.CDS.1804_mRNA and bin28.fa_assembly.RAST.CDS.1804

5. Amylomaltase (maltopentaose), EC 2.4.1.25, 3.2.1.20, 4.2.1.131, 2.4.1.8
   Maltose + Maltopentaose <=> D-Glucose + Maltohexaose  (cytosol)
   Genes: bin28.fa_assembly.RAST.CDS.1804_mRNA and bin28.fa_assembly.RAST.CDS.1804

6. Amylomaltase (maltotriose), EC 2.4.1.25, 3.2.1.20, 4.2.1.131, 2.4.1.8
   Maltose + Amylotriose <=> D-Glucose + Maltotetraose  (cytosol)
   Genes: bin28.fa_assembly.RAST.CDS.1804_mRNA and bin28.fa_assembly.RAST.CDS.1804

7. alpha,alpha-Trehalose glucohydrolase, EC 3.2.1.28
   H2O + TRHL <=> 2 D-Glucose  (cytosol)
   Genes: bin28.fa_assembly.RAST.CDS.3331 or bin28.fa_assembly.RAST.CDS.3331

8. maltose glucohydrolase, EC 3.2.1.20
   H2O + Maltose => 2 D-Glucose  (cytosol)
   Genes: (bin28.fa_assembly.RAST.CDS.183_mRNA and bin28.fa_assembly.RAST.CDS.2897 and bin28.fa_assembly.RAST.CDS.863 and bin28.fa_assembly.RAST.CDS.183 and bin28.fa_assembly.RAST.CDS.2897_mRNA and bin28.fa_assembly.RAST.CDS.863_mRNA) or (bin28.fa_assembly.RAST.CDS.3674_mRNA and bin28.fa_assembly.RAST.CDS.3674)

9. UDP-D-glucuronate carboxy-lyase (UDP-D-xylose-forming), EC 4.1.1.35
   H+ + UDPglucuronate => CO2 + UDP-xylose  (cytosol)
   Genes: bin28.fa_assembly.RAST.CDS.357_mRNA and bin28.fa_assembly.RAST.CDS.357

10. cellobiose glucohydrolase, EC 3.2.1.74, 3.2.1.21
   H2O + CELB => 2 D-Glucose  (cytosol)
   Genes: bin28.fa_assembly.RAST.CDS.236_mRNA and bin28.fa_assembly.RAST.CDS.236 and bin28.fa_assembly.RAST.CDS.523 and bin28.fa_assembly.RAST.CDS.2967 and bin28.fa_assembly.RAST.CDS.2967_mRNA and bin28.fa_assembly.RAST.CDS.523_mRNA